KBase model GCF_001941805.1: Streptomycin biosynthesis
Organism: Acinetobacter junii
5 reactions and 6 genes.
The model file names no subsystems; reactions are grouped by the subsystem or pathway that their identifiers have in BiGG, VMH, KEGG or MetaCyc, so a group may be only a fragment of its pathway.

- Glucose-1-phosphate + TTP ⇌ PPi + dTDPglucose in the cytosol. dTTP:alpha-D-glucose-1-phosphate thymidylyltransferase (EC 2.7.7.24), encoded by BVL33_RS10570 and BVL33_RS00930.
- dTDPglucose → H2O + dTDP-4-oxo-6-deoxy-D-glucose in the cytosol. dTDPglucose 4,6-hydro-lyase (EC 4.2.1.46), encoded by BVL33_RS00940.
- dTDP-4-oxo-6-deoxy-D-glucose ⇌ dTDP-4-oxo-L-rhamnose in the cytosol. dTDP-4-dehydro-6-deoxy-D-glucose 3,5-epimerase (EC 5.1.3.13), encoded by BVL33_RS00925.
- NADP + dTDP-rhamnose ⇌ NADPH + H+ + dTDP-4-oxo-L-rhamnose in the cytosol. dTDP-6-deoxy-L-mannose:NADP+ 4-oxidoreductase (EC 1.1.1.133), encoded by BVL33_RS00935.
- H2O + Inositol 3-phosphate → Phosphate + L-Inositol in the cytosol. 1D-myo-Inositol 3-phosphate phosphohydrolase (EC 3.1.3.25), encoded by BVL33_RS03245.